One subsystem of 116085.174 (emmamglass/ProbioticsAndWomensHealth), a genome-scale metabolic model of Pseudocoprococcus catus: 8 reactions and 7 genes.
The model file names no subsystems; reactions are grouped by the subsystem or pathway that their identifiers have in BiGG, VMH, KEGG or MetaCyc, so a group may be only a fragment of its pathway.
The model names genes by KEGG entries, such as cct:CC1_11030. These are probably homologs, not this organism's own genes.

- R-S-Glutathione + H2O <=> R-S-Cysteinylglycine + L-Glutamate in the cytosol. (5-Glutamyl)-peptide:amino-acid 5-glutamyltransferase (EC 2.3.2.2), encoded by cct:CC1_11030 or hpaz:K756_11830.
- H2O + GSH <=> L-Glutamate + Cys-Gly in the cytosol. Glutathione Gamma-Glutamylaminopeptidase (EC 2.3.2.2, 3.4.19.13), encoded by cct:CC1_11030 or hpaz:K756_11830.
- ATP + L-Glutamate + L-Cysteine => gamma-Glutamylcysteine + ADP + Phosphate + H+ in the cytosol. Gamma-Glutamylcysteine Synthetase (EC 6.3.2.2), encoded by diz:CT688_16715.
- Cys-Gly + H2O <=> L-Cysteine + Glycine in the cytosol. L-cysteinylglycine dipeptidase (EC 3.4.11.1, 3.4.11.2, 3.4.11.23), encoded by com:CMT41_00885 or cct:CC1_18840.
- R-S-Cysteinylglycine + H2O <=> R-S-Alanine + Glycine in the cytosol. Cytosol Aminopeptidase (EC 3.4.11.1, 3.4.11.2, 3.4.11.23), encoded by com:CMT41_00885 or cct:CC1_18840.
- L-Amino acid + GSH <=> (5-L-Glutamyl)-L-amino acid + Cys-Gly in the cytosol. Glutathione:L-Amino-Acid 5-Glutamyltransferase (EC 2.3.2.2), encoded by cct:CC1_11030 or hpaz:K756_11830.
- NADP + Isocitrate => NADPH + CO2 + 2-Oxoglutarate in the cytosol. Isocitrate Dehydrogenase (Nadp+) (EC 1.1.1.42), encoded by cct:CC1_11250.
- Cadaverine + S-Adenosylmethioninamine <=> Aminopropylcadaverine + H+ + 5-Methylthioadenosine in the cytosol. S-adenosylmethioninamine:cadaverine 3-aminopropyltransferase (EC 2.5.1.16), encoded by cct:CC1_03130.

Genes: com:CMT41_00885, cct:CC1_18840, cct:CC1_11030, hpaz:K756_11830, cct:CC1_11250, cct:CC1_03130, diz:CT688_16715

Subsystem: Glutathione metabolism